One subsystem of ModelinRefCondition_cys_L_c (bgoli/cbmpy-dev), a genome-scale metabolic model of an organism or community that the file does not name: 12 reactions.
The model file names no subsystems; reactions are grouped by the subsystem or pathway that their identifiers have in BiGG, VMH, KEGG or MetaCyc, so a group may be only a fragment of its pathway.

reaction | equation | compartment | EC | gene rule | PMID
beta-D-Glucose-6-phosphate_NADP+ 1-oxoreductase | D-Glucose 6-phosphate + NADP+ → H+ + NADPH + 6-phospho-D-glucono-1,5-lactone | cytosol | 1.1.1.363, 1.1.1.49 | - | -
6-phosphogluconolactonase | H2O + 6-phospho-D-glucono-1,5-lactone → H+ + 6-Phospho-D-gluconate | cytosol | 3.1.1.31 | - | -
phosphogluconate dehydrogenase | NADP+ + 6-Phospho-D-gluconate → CO2 + NADPH + D-Ribulose 5-phosphate | cytosol | 1.1.1.351, 1.1.1.44 | - | -
ribose-5-phosphate isomerase | alpha-D-Ribose 5-phosphate ⇌ D-Ribulose 5-phosphate | cytosol | 5.3.1.6 | - | -
ribulose 5-phosphate 3-epimerase | D-Ribulose 5-phosphate ⇌ D-Xylulose 5-phosphate | cytosol | 5.1.3.1 | - | -
transketolase | alpha-D-Ribose 5-phosphate + D-Xylulose 5-phosphate ⇌ Glyceraldehyde 3-phosphate + Sedoheptulose 7-phosphate | cytosol | 2.2.1.1 | - | -
transaldolase | Glyceraldehyde 3-phosphate + Sedoheptulose 7-phosphate ⇌ D-Erythrose 4-phosphate + D-Fructose 6-phosphate | cytosol | 2.2.1.2 | - | -
Sedoheptulose 1,7-bisphosphate D-glyceraldehyde-3-phosphate-lyase | Sedoheptulose 1,7-bisphosphate ⇌ D-Erythrose 4-phosphate + Dihydroxyacetone phosphate | cytosol | 4.1.2, 4.1.2.13 | - | -
transketolase(2) | D-Erythrose 4-phosphate + D-Xylulose 5-phosphate ⇌ Glyceraldehyde 3-phosphate + D-Fructose 6-phosphate | cytosol | 2.2.1.1 | - | -
phosphofructokinase (s7p) | ATP + Sedoheptulose 7-phosphate → ADP + H+ + Sedoheptulose 1,7-bisphosphate | cytosol | 2.7.1, 2.7.1.11 | - | -
sedoheptulose-bisphosphatase | H2O + Sedoheptulose 1,7-bisphosphate → Phosphate + Sedoheptulose 7-phosphate | cytosol | 3.1.3.11, 3.1.3.37 | - | -
glucose 6-phosphate dehydrogenase | D-Glucose 6-phosphate + NADP+ → H+ + NADPH + 6-phospho-D-glucono-1,5-lactone | cytosol | - | - | -

Subsystem: Pentose phosphate pathway